Organism: Mus musculus
Category: Metabolite Pathway / Metabolic
Propagated by homology from SMP0016551

## Summary
A triglyceride (TG, triacylglycerol, TAG, or triacylglyceride) is an ester derived from glycerol and three fatty acids. Triglycerides are the main constituents of body fat in humans and other animals, as well as vegetable fat. They are also present in the blood to enable the bidirectional transference of adipose fat and blood glucose from the liver, and are a major component of human skin oils (Wikipedia). De novo biosynthesis of triglycerides is also known as the phosphatidic acid pathway, and it is mainly associated with the liver and adipose tissue. All membrane-localized enzymes are coloured dark green in the image. First, dihydroxyacetone phosphate (or glycerone phosphate) from glycolysis is used by the cytosolic enzyme glycerol-3-phosphate dehydrogenase [NAD(+)] to synthesize sn-glycerol 3-phosphate. Second, the mitochondrial outer membrane enzyme glycerol-3-phosphate acyltransferase esterifies an acyl-group to the sn-1 position of sn-glycerol 3-phosphate to form 1-acyl-sn-glycerol 3-phosphate (lysophosphatidic acid or LPA). The next three steps are localized to the endoplasmic reticulum membrane. The enzyme 1-acyl-sn-glycerol-3-phosphate acyltransferase converts LPA into phosphatidic acid (1,2-diacyl-sn-glycerol 3-phosphate) by esterifying an acyl-group to the sn-2 position of the glycerol backbone. Next, magnesium-dependent phosphatidate phosphatase catalyzes the conversion of phosphatidic acid into diacylglycerol. Last, the enzyme diacylglycerol O-acyltransferase synthesizes triacylglycerol from diacylglycerol and a fatty acyl-CoA.

## Steps
1. NADH + Dihydroxyacetone phosphate + Hydrogen Ion => NAD + Glycerol 3-phosphate; catalyst: Glycerol-3-phosphate dehydrogenase [NAD(+)], cytoplasmic (Gpd1)
2. Tetradecanoyl-CoA + Glycerol 3-phosphate => Coenzyme A + LPA(14:0/0:0); catalyst: Glycerol-3-phosphate acyltransferase 1, mitochondrial (Gpam)
3. Transport: LPA(14:0/0:0) [Mitochondrial Outer Membrane] => LPA(14:0/0:0) [Endoplasmic Reticulum Membrane]
4. LPA(14:0/0:0) + Erucoyl-CoA => Coenzyme A + PA(14:0/22:1(13Z)); catalyst: 1-acyl-sn-glycerol-3-phosphate acyltransferase beta (Agpat2)
5. Water + PA(14:0/22:1(13Z)) => Phosphate + DG(14:0/22:1(13Z)/0:0); catalyst: Phosphatidate phosphatase LPIN1 (Lpin1)
6. Tetracosanoyl-CoA + DG(14:0/22:1(13Z)/0:0) => Coenzyme A + TG(14:0/22:1(13Z)/24:0); catalyst: Diacylglycerol O-acyltransferase 1 (Dgat1)

## Linked pathways
Glycolysis via Dihydroxyacetone phosphate

## Proteins
Diacylglycerol O-acyltransferase 1 (Dgat1, Q9Z2A7); Glycerol-3-phosphate acyltransferase 1, mitochondrial (Gpam, Q61586); Phosphatidate phosphatase LPIN1 (Lpin1, Q91ZP3); 1-acyl-sn-glycerol-3-phosphate acyltransferase beta (Agpat2, Q8K3K7); Glycerol-3-phosphate dehydrogenase [NAD(+)], cytoplasmic (Gpd1, P13707)

## Metabolites
Coenzyme A; DG(14:0/22:1(13Z)/0:0); Dihydroxyacetone phosphate; Erucoyl-CoA; Glycerol 3-phosphate; Hydrogen Ion; LPA(14:0/0:0); NAD; NADH; PA(14:0/22:1(13Z)); Phosphate; TG(14:0/22:1(13Z)/24:0); Tetracosanoyl-CoA; Tetradecanoyl-CoA; Water

## References
PMID 8944226, PMID 3027100, PMID 3755721, PMID 3015943, PMID 11792863, PMID 11138012, PMID 16141072

Pathway: De Novo Triacylglycerol Biosynthesis TG(14:0/22:1(13Z)/24:0) (SMP0064307, PW065317)